One subsystem of EMBL GEMs Eubacterium hallii DSM 3353, a genome-scale metabolic model of Eubacterium hallii DSM 3353: 73 reactions and 67 genes.
The model file names no subsystems; reactions are grouped by the subsystem or pathway that their identifiers have in BiGG, VMH, KEGG or MetaCyc, so a group may be only a fragment of its pathway.

1. Alcohol dehydrogenase (methanol), EC 1.1.1.244
   Methanol + Nicotinamide adenine dinucleotide <=> Formaldehyde + H+ + Nicotinamide adenine dinucleotide - reduced  (cytosol)
   Genes: KDJ91_RS00715

2. Alcohol dehydrogenase (glycerol), EC 1.1.1.72
   D-Glyceraldehyde + H+ + Nicotinamide adenine dinucleotide - reduced <=> Glycerol + Nicotinamide adenine dinucleotide  (cytosol)
   Genes: KDJ91_RS00715 or (KDJ91_RS13825 and KDJ91_RS00715)

3. Glycerol dehydrogenase, EC 1.1.1.6
   Glycerol + Nicotinamide adenine dinucleotide => Dihydroxyacetone + H+ + Nicotinamide adenine dinucleotide - reduced  (cytosol)
   Genes: KDJ91_RS04585 or KDJ91_RS09205

4. Dihydroxyacetone phosphotransferase, EC 2.7.1.121
   Dihydroxyacetone + Phosphoenolpyruvate => Dihydroxyacetone phosphate + Pyruvate  (cytosol)
   Genes: dhaM and KDJ91_RS05065 and ptsP and dhaL and dhaK

5. Tagatose-bisphosphate aldolase, EC 4.1.2.40
   D-Tagatose 1,6-biphosphate <=> Dihydroxyacetone phosphate + Glyceraldehyde 3-phosphate  (cytosol)

6. Methylisocitrate lyase, EC 4.1.3.30
   Methylisocitrate <=> Pyruvate + Succinate  (cytosol)

7. Propanoyl-CoA: succinate CoA-transferase, EC 2.8.3.1
   Propanoyl-CoA + Succinate => Propionate (n-C3:0) + Succinyl-CoA  (cytosol)
   Genes: KDJ91_RS14485

8. Acetate-CoA ligase (ADP-forming), EC 6.2.1.13
   ATP + Coenzyme A + Propionate (n-C3:0) => ADP + Phosphate + Propanoyl-CoA  (cytosol)

9. 2-methylcitrate synthase, EC 2.3.3.5
   H2O + Oxaloacetate + Propanoyl-CoA => 2-Methylcitrate + Coenzyme A + H+  (cytosol)
   Genes: KDJ91_RS01090

10. 2-methylcitrate dehydratase, EC 4.2.1.79
   2-Methylcitrate => Cis-2-Methylaconitate + H2O  (cytosol)

11. 2-methylisocitrate dehydratase, EC 4.2.1.99
   Cis-2-Methylaconitate + H2O <=> Methylisocitrate  (cytosol)
   Genes: KDJ91_RS10405

12. Pyruvate synthase
   2-Oxobutanoate + Coenzyme A + Ferredoxin (oxidized form 4:2) <=> CO2 + H+ + Propanoyl-CoA + Ferredoxin (reduced form 4:2)  (cytosol)

13. 3-methyl-2-oxobutanoate dehydrogenase (ferredoxin)
   3-Methyl-2-oxobutanoate + Coenzyme A + Ferredoxin (oxidized form 4:2) <=> CO2 + H+ + Isobutyryl-CoA + Ferredoxin (reduced form 4:2)  (cytosol)

14. Phosphate acetyltransferase, EC 2.3.1.8
   Phosphate + Propanoyl-CoA => Coenzyme A + Propanoyl phosphate  (cytosol)
   Genes: pta

15. Propionate kinase, EC 2.7.2.15
   ADP + Propanoyl phosphate <=> ATP + Propionate (n-C3:0)  (cytosol)
   Genes: KDJ91_RS04045

16. Glycerol kinase, EC 2.7.1.30
   ATP + Glycerol => ADP + Glycerol 3-phosphate + H+  (cytosol)
   Genes: glpK or glpK

17. Glycerol-3-phosphatase, EC 3.1.3.21
   Glycerol 3-phosphate + H2O => Glycerol + Phosphate  (cytosol)
   Genes: KDJ91_RS09385

18. Alcohol dehydrogenase (butanol), EC 1.1.1, 1.1.1.-
   Nicotinamide adenine dinucleotide + Butanol <=> Butanal + H+ + Nicotinamide adenine dinucleotide - reduced  (cytosol)
   Genes: KDJ91_RS00715

19. Allantoate amidohydrolase, EC 3.5.3.9
   Allantoate + 2 H+ + 2 H2O => CO2 + 2 Ammonium + (-)-Ureidoglycolate  (cytosol)

20. N-acetyl-D-mannosamine kinase, EC 2.7.1.60
   N-Acetyl-D-mannosamine + ATP => N-Acetyl-D-mannosamine 6-phosphate + ADP + H+  (cytosol)
   Genes: hprK

21. N-acetylmannosamine 6-phosphate epimerase, EC 5.1.3.9
   N-Acetyl-D-mannosamine 6-phosphate <=> N-Acetyl-D-glucosamine 6-phosphate  (cytosol)
   Genes: KDJ91_RS06150

22. N-acetylglucosamine-6-phosphate deacetylase, EC 3.5.1.25
   N-Acetyl-D-glucosamine 6-phosphate + H2O => Acetate + D-Glucosamine 6-phosphate  (cytosol)
   Genes: WP_081452282.1

23. Glucosamine-6-phosphate deaminase, EC 3.5.99.6
   D-Glucosamine 6-phosphate + H2O => D-Fructose 6-phosphate + Ammonium  (cytosol)
   Genes: nagB

24. D-fructose 6-phosphate phosphatase
   D-Fructose 6-phosphate + H2O => D-Fructose + Phosphate  (cytosol)
   Genes: KDJ91_RS09385

25. Xylose isomerase, EC 5.3.1.5
   D-Glucose <=> D-Fructose  (cytosol)

26. Mannitol-1-phosphate 5-dehydrogenase, EC 1.1.1.17
   D-Mannitol 1-phosphate + Nicotinamide adenine dinucleotide <=> D-Fructose 6-phosphate + H+ + Nicotinamide adenine dinucleotide - reduced  (cytosol)
   Genes: KDJ91_RS13550

27. Mannose-6-phosphate isomerase, EC 5.3.1.8
   D-Mannose 6-phosphate <=> D-Fructose 6-phosphate  (cytosol)
   Genes: KDJ91_RS01195 or KDJ91_RS05265

28. L-fucose isomerase, EC 5.3.1.3
   D Arabinose <=> D-Ribulose  (cytosol)
   Genes: mutS

29. L-arabinose isomerase, EC 5.3.1.4
   L-Arabinose <=> L-Ribulose  (cytosol)

30. L-ribulokinase (L-ribulose), EC 2.7.1.16
   ATP + L-Ribulose => ADP + H+ + L-Ribulose 5-phosphate  (cytosol)
   Genes: KDJ91_RS00680 or KDJ91_RS14095 or KDJ91_RS05170

31. L-ribulose-phosphate 4-epimerase, EC 5.1.3.4
   L-Ribulose 5-phosphate <=> D-Xylulose 5-phosphate  (cytosol)

32. 6-phospho-beta-glucosidase
   H2O + 6pgg c => D-Glucose 6-phosphate + D-Glucose  (cytosol)
   Genes: KDJ91_RS11210

33. Phosphoglucomutase, EC 5.4.2.5
   D-Glucose 1-phosphate <=> D-Glucose 6-phosphate  (cytosol)
   Genes: KDJ91_RS00955 or gpmI or glmM

34. 3,5-cyclic-nucleotide phosphodiesterase
   H2O + Cyclic diguanosine monophosphate => H+ + 5-Phosphoguanylyl(3->5)guanosine  (cytosol)
   Genes: KDJ91_RS10210 or KDJ91_RS08965 or WP_005350596.1 or KDJ91_RS09475 or KDJ91_RS07925 or WP_081452255.1

35. Deoxyribokinase, EC 2.7.1.15
   ATP + Deoxyribose => 2-Deoxy-D-ribose 5-phosphate + ADP + H+  (cytosol)

36. Deoxyribose-phosphate aldolase, EC 4.1.2.4
   2-Deoxy-D-ribose 5-phosphate => Acetaldehyde + Glyceraldehyde 3-phosphate  (cytosol)
   Genes: deoC or deoC

37. Fructose-1-phosphate kinase, EC 2.7.1.56
   ATP + D-Fructose 1-phosphate => ADP + D-Fructose 1,6-bisphosphate + H+  (cytosol)
   Genes: pfkB

38. A-galactosidase (melibiose), EC 3.2.1.22
   H2O + Melibiose => D-Galactose + D-Glucose  (cytosol)
   Genes: KDJ91_RS08840

39. Galactokinase, EC 2.7.1.6
   ATP + D-Galactose <=> ADP + Alpha-D-Galactose 1-phosphate + H+  (cytosol)
   Genes: KDJ91_RS12395

40. UDPglucose--hexose-1-phosphate uridylyltransferase, EC 2.7.7.12
   Alpha-D-Galactose 1-phosphate + UDPglucose <=> D-Glucose 1-phosphate + UDPgalactose  (cytosol)

41. Maltodextrin phosphorylase (maltopentaose), EC 2.4.1.1
   Maltopentaose + Phosphate <=> D-Glucose 1-phosphate + Maltotetraose  (cytosol)
   Genes: KDJ91_RS14355

42. Maltodextrin phosphorylase (maltohexaose), EC 2.4.1.1
   Maltohexaose + Phosphate <=> D-Glucose 1-phosphate + Maltopentaose  (cytosol)
   Genes: KDJ91_RS14355

43. Maltodextrin phosphorylase (maltoheptaose), EC 2.4.1.1
   Maltoheptaose + Phosphate <=> D-Glucose 1-phosphate + Maltohexaose  (cytosol)
   Genes: KDJ91_RS14355

44. Amylomaltase (maltohexaose), EC 2.4.1.25
   Maltose + Maltohexaose => D-Glucose + Maltoheptaose  (cytosol)
   Genes: malQ

45. Maltodextrin glucosidase (maltoheptaose), EC 3.2.1.20
   H2O + Maltoheptaose => D-Glucose + Maltohexaose  (cytosol)
   Genes: KDJ91_RS08840 or KDJ91_RS01940

46. Maltodextrin glucosidase (maltohexaose), EC 3.2.1.20
   H2O + Maltohexaose => D-Glucose + Maltopentaose  (cytosol)
   Genes: KDJ91_RS08840 or KDJ91_RS01940

47. Amylomaltase (maltopentaose), EC 2.4.1.25
   Maltose + Maltopentaose => D-Glucose + Maltohexaose  (cytosol)
   Genes: malQ

48. Maltodextrin glucosidase (maltopentaose), EC 3.2.1.74
   H2O + Maltopentaose => D-Glucose + Maltotetraose  (cytosol)
   Genes: KDJ91_RS08840 or KDJ91_RS01940

49. Amylomaltase (maltotetraose), EC 2.4.1.25
   Maltose + Maltotetraose => D-Glucose + Maltopentaose  (cytosol)
   Genes: malQ

50. Maltodextrin glucosidase (maltotetraose)
   H2O + Maltotetraose => D-Glucose + Maltotriose  (cytosol)
   Genes: KDJ91_RS08840 or KDJ91_RS01940

51. Amylomaltase (maltotriose), EC 2.4.1.25
   Maltose + Maltotriose => D-Glucose + Maltotetraose  (cytosol)
   Genes: malQ

52. Maltodextrin glucosidase (maltotriose), EC 3.2.1.20
   H2O + Maltotriose => D-Glucose + Maltose  (cytosol)
   Genes: KDJ91_RS08840 or KDJ91_RS01940

53. UDPglucose 4-epimerase, EC 5.1.3.2
   UDPglucose <=> UDPgalactose  (cytosol)
   Genes: WP_005345822.1 or galE or galE

54. Ketoinositol reductase
   Myo-Inositol + Nicotinamide adenine dinucleotide phosphate <=> H+ + Nicotinamide adenine dinucleotide phosphate - reduced + 2-Inosose  (cytosol)
   Genes: KDJ91_RS08455

55. B-galactosidase, EC 3.2.1.23
   H2O + Lactose => D-Galactose + D-Glucose  (cytosol)
   Genes: KDJ91_RS11240

56. B-galactosidase, EC 3.2.1.23
   H2O + Lactose => D-Galactose + D-Glucose  (periplasm)

57. Lacaldehyde reductase (S-propane-1,2-diol forming), EC 1.1.1.77
   H+ + L-Lactaldehyde + Nicotinamide adenine dinucleotide - reduced <=> (S)-Propane-1,2-diol + Nicotinamide adenine dinucleotide  (cytosol)
   Genes: fucO or KDJ91_RS00715

58. Propanediol dehydratase, EC 4.2.1.28
   (S)-Propane-1,2-diol => H2O + Propanal  (cytosol)
   Genes: KDJ91_RS01810 and KDJ91_RS01805 and KDJ91_RS01800

59. Methylmalonyl-CoA decarboxylase, EC 4.1.1.9
   H+ + (S)-Methylmalonyl-CoA => CO2 + Propanoyl-CoA  (cytosol)

60. 2-Oxobutanoate formate lyase, EC 2.3.1.54
   2-Oxobutanoate + Coenzyme A => Formate + Propanoyl-CoA  (cytosol)
   Genes: (KDJ91_RS10145 and KDJ91_RS10140) or (pflB and pflA)

61. Phenylacetate-CoA ligase, EC 6.2.1.30
   ATP + Coenzyme A + Phenylacetic acid => AMP + Phenylacetyl-CoA + Diphosphate  (cytosol)
   Genes: KDJ91_RS06255

62. Phosphofructokinase, EC 2.7.1.56
   ATP + D-Tagatose 6-phosphate => ADP + H+ + D-Tagatose 1,6-biphosphate  (cytosol)
   Genes: pfkA

63. Phosphoglycolate phosphatase, EC 3.1.3.18
   2-Phosphoglycolate + H2O => Glycolate + Phosphate  (cytosol)
   Genes: WP_005346034.1 or WP_005348313.1 or KDJ91_RS00955 or KDJ91_RS10800

64. Phosphomannomutase, EC 5.4.2.8
   D-Mannose 1-phosphate <=> D-Mannose 6-phosphate  (cytosol)
   Genes: KDJ91_RS13520

65. Mannose 6-phosphate phosphatase
   H2O + D-Mannose 6-phosphate => D-Mannose + Phosphate  (cytosol)
   Genes: KDJ91_RS09385

66. Hexokinase (D-mannose:ATP), EC 2.7.1.7
   ATP + D-Mannose => ADP + H+ + D-Mannose 6-phosphate  (cytosol)

67. L(+)-tartrate dehydratase, EC 4.2.1.32
   L-tartrate => H2O + Oxaloacetate  (cytosol)
   Genes: ttdA and ttdB

68. Xylose isomerase, EC 5.3.1.5
   D-Xylose <=> D-Xylulose  (cytosol)

69. Xylulokinase, EC 2.7.1.17
   ATP + D-Xylulose => ADP + H+ + D-Xylulose 5-phosphate  (cytosol)
   Genes: WP_005345633.1 or KDJ91_RS00680

70. L-xylulokinase, EC 2.7.1.53
   ATP + L-Xylulose => ADP + H+ + L-Xylulose 5-phosphate  (cytosol)
   Genes: KDJ91_RS07355

71. L-xylulose 5-phosphate 3-epimerase, EC 5.1.3.22
   L-Xylulose 5-phosphate => L-Ribulose 5-phosphate  (cytosol)

72. Ribose 5-phosphate phosphatase
   H2O + Alpha-D-Ribose 5-phosphate => Phosphate + D-Ribose  (cytosol)
   Genes: KDJ91_RS09385

73. Ribokinase, EC 2.7.1.15
   ATP + D-Ribose => ADP + H+ + Alpha-D-Ribose 5-phosphate  (cytosol)
   Genes: KDJ91_RS00345

Genes: WP_081452282.1, KDJ91_RS00715, KDJ91_RS13825, malQ, KDJ91_RS06150, hprK, mutS, KDJ91_RS11210, KDJ91_RS10210, KDJ91_RS08965, WP_005350596.1, KDJ91_RS09475, KDJ91_RS07925, WP_081452255.1, dhaM, KDJ91_RS05065, ptsP, dhaL, dhaK, deoC, KDJ91_RS09385, pfkB, nagB, KDJ91_RS12395, KDJ91_RS08840, KDJ91_RS04585, KDJ91_RS09205, glpK, KDJ91_RS08455, KDJ91_RS11240, fucO, KDJ91_RS13550, KDJ91_RS01195, KDJ91_RS05265, KDJ91_RS01090, KDJ91_RS10405, KDJ91_RS01940, KDJ91_RS14355, KDJ91_RS10145, KDJ91_RS10140, pflB, pflA, KDJ91_RS06255, pfkA, WP_005346034.1, WP_005348313.1, KDJ91_RS00955, KDJ91_RS10800, gpmI, glmM, KDJ91_RS13520, KDJ91_RS04045, KDJ91_RS14485, KDJ91_RS01810, KDJ91_RS01805, KDJ91_RS01800, pta, KDJ91_RS00345, KDJ91_RS00680, KDJ91_RS14095, KDJ91_RS05170, ttdA, ttdB, WP_005345822.1, galE, WP_005345633.1, KDJ91_RS07355

Subsystem: Alternate Carbon Metabolism